One subsystem of AGORA2 Staphylococcus aureus subsp aureus USA300, a genome-scale metabolic model of Staphylococcus aureus subsp aureus USA300, version 2.01: 3 reactions and 3 genes.

- L-arabinitol + NADP+ ⇌ L-arabinose + H+ + NADPH in the cytosol. L-arabinitol:NADP oxidoreductase (EC 1.1.1.21), encoded by NRS_RS09710 or NRS_RS03860. MetaNetX MNXR757.
- L-Ribulose 5-phosphate ⇌ L-Xylulose 5-phosphate in the cytosol. L-ribulose-5-phosphate 3-epimerase (EC 5.1.3.22, 5.-.-.-), encoded by 367830.3.300_38.peg. MetaNetX MNXR5347.
- H2O + 2 NAD+ + UDPglucose ⇌ 3 H+ + 2 NADH + UDP-D-glucuronate in the cytosol. UDPglucoseNAD+ oxidoreductase (EC 1.1.1.22), no gene assigned. MetaNetX MNXR70030.

Genes: NRS_RS09710, NRS_RS03860, 367830.3.300_38.peg

Subsystem: Pentose and glucuronate interconversions